Cardiolipin Biosynthesis CL(i-12:0/i-13:0/a-25:0/i-13:0) (SMP0051483, PW052391)

Organism: Homo sapiens
Category: Disease

Reactions and transport:
1. NADH + Dihydroxyacetone phosphate + Hydrogen Ion => NAD + Glycerol 3-phosphate; catalyst: Glycerol-3-phosphate dehydrogenase [NAD(+)], cytoplasmic (GPD1)
2. Isododecanoyl-CoA + Glycerol 3-phosphate => Coenzyme A + LPA(i-12:0/0:0); catalyst: Glycerol-3-phosphate acyltransferase 1, mitochondrial (GPAM)
3. LPA(i-12:0/0:0) + Isotridecanoyl-CoA => PA(i-12:0/i-13:0) + Coenzyme A; catalyst: 1-acyl-sn-glycerol-3-phosphate acyltransferase epsilon (AGPAT5)
4. PA(i-12:0/i-13:0) + Cytidine triphosphate => Pyrophosphate + CDP-DG(i-12:0/i-13:0); catalyst: Phosphatidate cytidylyltransferase 2 (CDS2); EC 2.7.7.41
5. CDP-DG(i-12:0/i-13:0) + Glycerol 3-phosphate => Cytidine monophosphate + PGP(i-12:0/i-13:0); catalyst: CDP-diacylglycerol--glycerol-3-phosphate 3-phosphatidyltransferase, mitochondrial (PGS1); EC 2.7.8.5
6. Water + PGP(i-12:0/i-13:0) => PG(i-12:0/i-13:0) + Phosphate; catalyst: Phosphatidylglycerophosphatase and protein-tyrosine phosphatase 1 (PTPMT1)
7. CDP-DG(a-25:0/i-13:0) + PG(i-12:0/i-13:0) => Cytidine monophosphate + CL(i-12:0/i-13:0/a-25:0/i-13:0); catalyst: Cardiolipin synthase (CRLS1)

Linked pathways:
Glycolysis via Dihydroxyacetone phosphate

Proteins:
Phosphatidate cytidylyltransferase 2 (CDS2, O95674); Cardiolipin synthase (CRLS1, Q9UJA2); CDP-diacylglycerol--glycerol-3-phosphate 3-phosphatidyltransferase, mitochondrial (PGS1, Q32NB8); Glycerol-3-phosphate acyltransferase 1, mitochondrial (GPAM, Q9HCL2); Glycerol-3-phosphate dehydrogenase [NAD(+)], cytoplasmic (GPD1, P21695); Phosphatidylglycerophosphatase and protein-tyrosine phosphatase 1 (PTPMT1, Q8WUK0); 1-acyl-sn-glycerol-3-phosphate acyltransferase epsilon (AGPAT5, Q9NUQ2)

Metabolites:
CDP-DG(a-25:0/i-13:0); CDP-DG(i-12:0/i-13:0); CL(i-12:0/i-13:0/a-25:0/i-13:0); Coenzyme A; Cytidine monophosphate; Cytidine triphosphate; Dihydroxyacetone phosphate; Glycerol 3-phosphate; Hydrogen Ion; Isododecanoyl-CoA; Isotridecanoyl-CoA; LPA(i-12:0/0:0); NAD; NADH; PA(i-12:0/i-13:0); PG(i-12:0/i-13:0); PGP(i-12:0/i-13:0); Phosphate; Pyrophosphate; Water

Summary:
Cardiolipin (CL) is an important component of the inner mitochondrial membrane where it constitutes about 20% of the total lipid composition. It is essential for the optimal function of numerous enzymes that are involved in mitochondrial energy metabolism. (Wikipedia) Cardiolipin biosynthesis occurs mainly in the mitochondria, but there also exists an alternative synthesis route for CDP-diacylglycerol that takes place in the endoplasmic reticulum. This second route may supplement this pathway. All membrane-localized enzymes are coloured dark green in the image. First, dihydroxyacetone phosphate (or glycerone phosphate) from glycolysis is used by the cytosolic enzyme glycerol-3-phosphate dehydrogenase [NAD(+)] to synthesize sn-glycerol 3-phosphate. Second, the mitochondrial outer membrane enzyme glycerol-3-phosphate acyltransferase esterifies an acyl-group to the sn-1 position of sn-glycerol 3-phosphate to form 1-acyl-sn-glycerol 3-phosphate (lysophosphatidic acid or LPA). Third, the enzyme 1-acyl-sn-glycerol-3-phosphate acyltransferase converts LPA into phosphatidic acid (PA or 1,2-diacyl-sn-glycerol 3-phosphate) by esterifying an acyl-group to the sn-2 position of the glycerol backbone. PA is then transferred to the inner mitochondrial membrane to continue cardiolipin synthesis. Fourth, magnesium-dependent phosphatidate cytidylyltransferase catalyzes the conversion of PA into CDP-diacylglycerol. Fifth, CDP-diacylglycerol--glycerol-3-phosphate 3-phosphatidyltransferase synthesizes phosphatidylglycerophosphate (PGP). Sixth, phosphatidylglycerophosphatase and protein-tyrosine phosphatase dephosphorylates PGP to form phosphatidylglycerol (PG). Last, cardiolipin synthase catalyzes the synthesis of cardiolipin by transferring a phosphatidyl group from a second CDP-diacylglycerol to PG. It requires a divalent metal cation cofactor. Newly synthesized cardiolipins undergo remodeling, a process carried out by the enzyme tafazzin. A mutated tafazzin gene disrupts this post-synthetic remodeling and causes Barth syndrome (BTHS), an X-linked human disease (PMID: 16973164). BTHS patients seem to lack acyl specificity and consequently, many potential cardiolipin species can exist (PMID: 16226238).

References:
PMID 16678169, PMID 21173190, PMID 22409430, PMID 18238778, PMID 16460752, PMID 24549054, PMID 7772607, PMID 14702039, PMID 17974005